EMBL GEMs Pseudoxanthomonas mexicana CCH9 G4: Fatty Acid Degradation
Organism: Pseudoxanthomonas mexicana CCH9 G4
3 reactions and 3 genes.
The model file names no subsystems; reactions are grouped by the subsystem or pathway that their identifiers have in BiGG, VMH, KEGG or MetaCyc, so a group may be only a fragment of its pathway.

1. Acyl-CoA dehydrogenase (butanoyl-CoA) (ACOAD1), EC 1.3.99.2
   Crotonoyl-CoA + H+ + NADH => Butanoyl-CoA + NAD+  (cytosol)
   Genes: WP_062356196.1

2. Acyl-CoA dehydrogenase (hexanoyl-CoA) (ACOAD2), EC 1.3.1.44
   H+ + Trans-Hex-2-enoyl-CoA + NADH => Hexanoyl-CoA (n-C6:0CoA) + NAD+  (cytosol)
   Genes: WP_062356196.1 or WP_062358424.1

3. Fatty acid  CoA ligase  tetradecanoate (FACOAL140)
   ATP + CoA + Tetradecanoate (n-C14:0) => AMP + Diphosphate + Tetradecanoyl-CoA (n-C14:0CoA)  (cytosol)
   Genes: WP_062358065.1